One subsystem of Path2Models BMID000000140342, a genome-scale metabolic model of Corynebacterium resistens (strain DSM 45100 / JCM 12819 / GTC 2026): 1 reaction and 1 gene.
The model assigns no subsystems; reactions are grouped by the KEGG pathway of their KEGG reaction, so a group may be only a fragment of its pathway. Arrows are two-way because the pipeline did not curate directions.

1. sedoheptulose-7-phosphate:D-glyceraldehyde-3-phosphate glycolaldehydetransferase, EC 2.2.1.-, 2.2.1.1
   sedoheptulose 7-phosphate(2-) + 1-deoxy-1-imino-D-erythrose 4-phosphate <-> 3-amino-3-deoxy-D-fructose 6-phosphate + D-ribose 5-phosphate  (intracellular)
   Genes: CRES_1073
   KEGG R06590

Subsystem: Biosynthesis of ansamycins